Pyrimidine metabolism in Syntrophus aciditrophicus SB
Subsystem of KBase model GCF_000013405.1, a genome-scale metabolic model of Syntrophus aciditrophicus SB. It holds 29 reactions and 29 genes.
The model file names no subsystems; reactions are grouped by the subsystem or pathway that their identifiers have in BiGG, VMH, KEGG or MetaCyc, so a group may be only a fragment of its pathway.

reaction | equation | compartment | EC | gene rule | PMID
rxn00364_c0: ATP:CMP phosphotransferase | ATP + CMP + H+ ⇌ ADP + CDP | cytosol | 2.7.4.14, 2.7.4.25 | SYN_RS01215 and SYN_RS11395 and SYN_RS11675 and SYN_RS11440 and SYN_RS14670 and SYN_RS05905 | -
rxn00409_c0: ATP:CDP phosphotransferase | ATP + CDP → ADP + CTP | cytosol | 2.7.4.6 | - | -
rxn05235_c0: 2'-Deoxyuridine 5'-triphosphate:oxydized-thioredoxin 2'-oxidoreductase | CTP + trdrd → H2O + dCTP + trdox | cytosol | 1.17.4.2 | SYN_RS08895 and SYN_RS05885 | -
rxn05289_c0: NADPH:oxidized-thioredoxin oxidoreductase | NADPH + H+ + trdox ⇌ NADP + trdrd | cytosol | 1.6.4.5, 1.8.1.9 | SYN_RS01195 | -
rxn05236_c0: 2'-Deoxyuridine 5'-triphosphate:oxydized-thioredoxin 2'-oxidoreductase | UTP + trdrd → H2O + dUTP + trdox | cytosol | 1.17.4.2 | SYN_RS08895 and SYN_RS05885 | -
rxn01519_c0: dUTP nucleotidohydrolase | H2O + dUTP → PPi + 2 H+ + dUMP | cytosol | 3.6.1.19, 3.6.1.23 | SYN_RS12630 | -
rxn01521_c0: 2'-Deoxyuridine 5'-monophosphate phosphohydrolase | H2O + dUMP → Phosphate + Deoxyuridine | cytosol | 3.1.3.5 | SYN_RS02785 or SYN_RS08875 | -
rxn04464_c0: 5,10-methylenetetrahydrofolate,NADPH:dUMP C-methyltransferase | 5-10-Methylenetetrahydrofolate + dUMP + FADH2 → FAD + H+ + Tetrahydrofolate + dTMP | cytosol | 2.1.1.148 | - | -
rxn01145_c0: Thymidylate 5'-phosphohydrolase | H2O + dTMP → Phosphate + Thymidine | cytosol | 3.1.3.35, 3.1.3.5 | SYN_RS02785 | -
rxn01513_c0: ATP:dTMP phosphotransferase | ATP + H+ + dTMP → ADP + dTDP | cytosol | 2.7.4.12, 2.7.4.13, 2.7.4.9 | - | -
rxn00410_c0: UTP:ammonia ligase(ADP-forming) | ATP + NH3 + UTP ⇌ ADP + Phosphate + CTP + 2 H+ | cytosol | 6.3.4.2 | SYN_RS03935 | -
rxn01219_c0: ATP:dCMP phosphotransferase | ATP + H+ + dCMP ⇌ ADP + dCDP | cytosol | 2.7.4.14, 2.7.4.25 | SYN_RS01215 and SYN_RS11395 and SYN_RS11675 and SYN_RS11440 and SYN_RS14670 and SYN_RS05905 | -
rxn01218_c0: 2'-Deoxycytidine 5'-monophosphate phosphohydrolase | H2O + dCMP → Phosphate + Deoxycytidine | cytosol | 3.1.3.-, 3.1.3.5 | SYN_RS02785 | -
rxn01800_c0: Deoxycytidine aminohydrolase | H2O + H+ + Deoxycytidine → NH3 + Deoxyuridine | cytosol | 3.5.4.14, 3.5.4.5 | SYN_RS02290 | -
rxn01217_c0: dCMP aminohydrolase | H2O + H+ + dCMP → NH3 + dUMP | cytosol | 3.5.4.12 | SYN_RS00890 | -
rxn01362_c0: Orotidine-5'-phosphate:diphosphate phospho-alpha-D-ribosyl-transferase | PRPP + Orotate → PPi + H+ + Orotidylic acid | cytosol | 2.4.2.10 | SYN_RS12195 | -
rxn00710_c0: orotidine-5'-phosphate carboxy-lyase (UMP-forming) | H+ + Orotidylic acid → CO2 + UMP | cytosol | 4.1.1.23 | SYN_RS01350 | -
rxn00708_c0: Uridine 5'-monophosphate phosphohydrolase | H2O + UMP → Phosphate + Uridine | cytosol | 3.1.3.5 | SYN_RS02785 | -
rxn01465_c0: (S)-Dihydroorotate amidohydrolase | H2O + S-Dihydroorotate ⇌ H+ + N-Carbamoyl-L-aspartate | cytosol | 3.5.2.3 | SYN_RS10530 | -
rxn00363_c0: Cytidine-5'-monophosphate phosphohydrolase | H2O + CMP → Phosphate + Cytidine | cytosol | 3.1.3.5, 3.1.3.91 | SYN_RS02785 | -
rxn00707_c0: ITP:cytidine 5'-phosphotransferase | ITP + Cytidine ⇌ CMP + H+ + IDP | cytosol | 2.7.1.48 | SYN_RS01215 and SYN_RS11395 and SYN_RS11675 and SYN_RS11440 and SYN_RS14670 and SYN_RS05905 | -
rxn01368_c0: Cytidine aminohydrolase | H2O + H+ + Cytidine → NH3 + Uridine | cytosol | 3.5.4.5 | SYN_RS02290 | -
rxn00776_c0: uracil hydro-lyase (adding D-ribose 5-phosphate;pseudouridine-5'-phosphate-forming) | Uracil + ribose-5-phosphate → H2O + Pseudouridine 5'-phosphate | cytosol | 3.2.-.-, 4.2.1.70 | (SYN_RS12200 and SYN_RS09345 and SYN_RS12645) or (SYN_RS12720 and SYN_RS06220) | -
rxn00711_c0: UMP:diphosphate phospho-alpha-D-ribosyltransferase | Uracil + PRPP → PPi + H+ + UMP | cytosol | 2.4.2.9 | SYN_RS10520 | -
rxn00714_c0: P1,P4-bis(5'-uridyl)-tetraphosphate uridylohydrolase | H2O + UppppU → UTP + H+ + UMP | cytosol | 3.6.1.17 | SYN_RS10400 | -
rxn00412_c0: UTP:L-glutamine amido-ligase (ADP-forming) | H2O + ATP + L-Glutamine + UTP → ADP + Phosphate + L-Glutamate + CTP + 2 H+ | cytosol | 6.3.4.2 | SYN_RS03935 | -
rxn00414_c0: hydrogen-carbonate:L-glutamine amido-ligase (ADP-forming, carbamate-phosphorylating) | H2O + 2 ATP + L-Glutamine + H2CO3 → 2 ADP + Phosphate + L-Glutamate + 2 H+ + Carbamoylphosphate | cytosol | 6.3.5.5 | SYN_RS14335 and SYN_RS01105 and SYN_RS14345 | -
rxn01018_c0: Carbamoyl-phosphate:L-aspartate carbamoyltransferase | L-Aspartate + Carbamoylphosphate → Phosphate + H+ + N-Carbamoyl-L-aspartate | cytosol | 2.1.3.2 | SYN_RS10525 | -
rxn00117_c0: ATP:UDP phosphotransferase | ATP + UDP → ADP + UTP | cytosol | 2.7.4.6 | - | -

Genes: SYN_RS01215, SYN_RS11395, SYN_RS11675, SYN_RS11440, SYN_RS14670, SYN_RS05905, SYN_RS02785, SYN_RS08895, SYN_RS05885, SYN_RS01350, SYN_RS00890, SYN_RS12195, SYN_RS10530, SYN_RS12200, SYN_RS09345, SYN_RS12645, SYN_RS12720, SYN_RS06220, SYN_RS10520, SYN_RS03935, SYN_RS10525, SYN_RS10400, SYN_RS14335, SYN_RS01105, SYN_RS14345, SYN_RS02290, SYN_RS08875, SYN_RS12630, SYN_RS01195